One subsystem of AGORA 1.03 Enterobacter cloacae EcWSU1, a genome-scale metabolic model of Enterobacter cloacae EcWSU1: 11 reactions and 11 genes.

1. 5aizc decarboxylase
   5-amino-1-(5-phospho-D-ribosyl)imidazole-4-carboxylate + H+ -> 5-amino-1-(5-phospho-D-ribosyl)imidazole + CO2  (cytosol)
   Genes: (g.23417.CDS.420 and g.23417.CDS.956) or g.23417.CDS.420 or g.23417.CDS.956

2. Adenosine Deaminase, EC 3.5.4.4
   Adenosine + H2O + H+ -> Inosine + Ammonium  (cytosol)
   Genes: g.23417.CDS.1858

3. Purine-Nucleoside Phosphorylase (Inosine), EC 2.4.2.1, 2.4.2.15
   Inosine + phosphate <-> Hypoxanthine + alpha-D-Ribose 1-phosphate  (cytosol)
   Genes: g.23417.CDS.587 or g.23417.CDS.3222

4. Purine-Nucleoside Phosphorylase (Deoxyinosine), EC 2.4.2.1, 2.4.2.4
   Deoxyinosine + phosphate <-> 2-Deoxy-D-ribose 1-phosphate + Hypoxanthine  (cytosol)
   Genes: g.23417.CDS.587 or g.23417.CDS.3222

5. Purine-Nucleoside Phosphorylase (Deoxyadenosine), EC 2.4.2.1
   2-deoxyadenosine + phosphate <-> 2-Deoxy-D-ribose 1-phosphate + Adenine  (cytosol)
   Genes: g.23417.CDS.587 or g.23417.CDS.3222

6. Purine-Nucleoside Phosphorylase (Deoxyguanosine), EC 2.4.2.1, 2.4.2.4
   Deoxyguanosine + phosphate <-> 2-Deoxy-D-ribose 1-phosphate + Guanine  (cytosol)
   Genes: g.23417.CDS.587 or g.23417.CDS.3222

7. Guanine Deaminase, EC 3.5.4.3
   Guanine + H2O + H+ -> Ammonium + Xanthine  (cytosol)
   Genes: (g.23417.CDS.1744 or g.23417.CDS.44) or g.23417.CDS.1858

8. Xanthine phosphoribosyltransferase, reversible
   Diphosphate + Xanthosine 5-phosphate <-> 5-Phospho-alpha-D-ribose 1-diphosphate + Xanthine  (cytosol)
   Genes: g.23417.CDS.395 or g.23417.CDS.609

9. Purine-Nucleoside Phosphorylase (Guanosine), EC 2.4.2.1, 2.4.2.15
   Guanosine + phosphate <-> Guanine + alpha-D-Ribose 1-phosphate  (cytosol)
   Genes: g.23417.CDS.587 or g.23417.CDS.3222

10. adenosine hydrolase, EC 3.2.2.1, 3.2.2.7, 3.2.2.8
   Adenosine + H2O -> Adenine + D-ribose  (cytosol)
   Genes: g.23417.CDS.1719

11. 5-Nucleotidase (IMP), EC 3.1.3.5, 3.1.3.99
   H2O + IMP -> Inosine + phosphate  (cytosol)
   Genes: g.23417.CDS.476

Subsystem: Purine catabolism